One subsystem of Comamonas testosteroni S28 (Dengtongchu/Genome-metabolic-model), a genome-scale metabolic model of Comamonas testosteroni: 15 reactions and 15 genes.
The model file names no subsystems; reactions are grouped by the subsystem or pathway that their identifiers have in BiGG, VMH, KEGG or MetaCyc, so a group may be only a fragment of its pathway.

1. Carboxymycobactin transport via ton system  extracellular
   Iron(III) chelated carboxymycobactin T (R=8 carbon, final carbon is carboxyl group) [extracellular space] + H+ [periplasm] -> Iron(III) chelated carboxymycobactin T (R=8 carbon, final carbon is carboxyl group) [periplasm] + H+ [cytosol]
   Genes: NODE_10_length_219819_cov_66_103436_173 and NODE_8_length_334676_cov_62_136907_32

2. Carboxymycobactin transport via ABC system  periplasm
   ATP [cytosol] + Iron(III) chelated carboxymycobactin T (R=8 carbon, final carbon is carboxyl group) [periplasm] + H2O [cytosol] -> ADP [cytosol] + Iron(III) chelated carboxymycobactin T (R=8 carbon, final carbon is carboxyl group) [cytosol] + H+ [cytosol] + Phosphate [cytosol]
   Genes: (NODE_1_length_785287_cov_50_781801_458 and NODE_1_length_785287_cov_50_781801_459) or (NODE_10_length_219819_cov_66_103436_174 and NODE_10_length_219819_cov_66_103436_175 and NODE_10_length_219819_cov_66_103436_176) or (NODE_10_length_219819_cov_66_103436_174 and NODE_10_length_219819_cov_66_103436_175 and NODE_10_length_219819_cov_66_103436_177)

3. Carboxymycobactin secretion  to periplasm
   Carboxymycobactin T (R=8 carbon, final carbon is carboxyl group) [cytosol] + H+ [periplasm] -> Carboxymycobactin T (R=8 carbon, final carbon is carboxyl group) [periplasm] + H+ [cytosol]

4. Carboxymycobactin secretion  to extracellular
   Carboxymycobactin T (R=8 carbon, final carbon is carboxyl group) [periplasm] + H+ [periplasm] -> Carboxymycobactin T (R=8 carbon, final carbon is carboxyl group) [extracellular space] + H+ [cytosol]

5. Iron transport from ferric dicitrate via ABC system  periplasm
   ATP [cytosol] + Fe(III)dicitrate [periplasm] + H2O [cytosol] -> ADP [cytosol] + Fe(III)dicitrate [cytosol] + H+ [cytosol] + Phosphate [cytosol]
   Genes: (NODE_1_length_785287_cov_50_781801_458 and NODE_1_length_785287_cov_50_781801_459) or (NODE_10_length_219819_cov_66_103436_174 and NODE_10_length_219819_cov_66_103436_175 and NODE_10_length_219819_cov_66_103436_176) or (NODE_10_length_219819_cov_66_103436_174 and NODE_10_length_219819_cov_66_103436_175 and NODE_10_length_219819_cov_66_103436_177)

6. Ferric dicitrate reductase  fmn
   2 Fe(III)dicitrate + Reduced FMN -> 4 Citrate + 2 Fe2+ + FMN C17H19N4O9P + 2 H+  (cytosol)
   Genes: NODE_3_length_556837_cov_78_686159_18

7. Mycobactin transport via ton system  extracellular
   Iron III chelated mycobactin T [extracellular space] + H+ [periplasm] -> Iron III chelated mycobactin T [periplasm] + H+ [cytosol]
   Genes: NODE_10_length_219819_cov_66_103436_173 and NODE_8_length_334676_cov_62_136907_32

8. Mycobactin transport via ABC system  periplasm
   ATP [cytosol] + Iron III chelated mycobactin T [periplasm] + H2O [cytosol] -> ADP [cytosol] + Iron III chelated mycobactin T [cytosol] + H+ [cytosol] + Phosphate [cytosol]
   Genes: (NODE_1_length_785287_cov_50_781801_458 and NODE_1_length_785287_cov_50_781801_459) or (NODE_10_length_219819_cov_66_103436_174 and NODE_10_length_219819_cov_66_103436_175 and NODE_10_length_219819_cov_66_103436_176) or (NODE_10_length_219819_cov_66_103436_174 and NODE_10_length_219819_cov_66_103436_175 and NODE_10_length_219819_cov_66_103436_177)

9. Mycobactin reductase  fmn
   2 Iron III chelated mycobactin T + Reduced FMN -> 2 Fe2+ + FMN C17H19N4O9P + 4 H+ + 2 Mycobactin T  (cytosol)

10. Mycobactin secretion  to periplasm
   H+ [periplasm] + Mycobactin T [cytosol] -> H+ [cytosol] + Mycobactin T [periplasm]

11. Mycobactin secretion  to extracellular
   H+ [periplasm] + Mycobactin T [periplasm] -> H+ [cytosol] + Mycobactin T [extracellular space]

12. Ferrypioverdine  Pputida specific  Ton dependent transport
   Ferrypyoverdine P putida KT2440 specific [extracellular space] + H+ [periplasm] -> Ferrypyoverdine P putida KT2440 specific [periplasm] + H+ [cytosol]
   Genes: (NODE_1_length_785287_cov_50_781801_312 and NODE_8_length_334676_cov_62_136907_32) or (NODE_7_length_346203_cov_62_913408_25 and NODE_8_length_334676_cov_62_136907_32) or (NODE_8_length_334676_cov_62_136907_261 and NODE_8_length_334676_cov_62_136907_32)

13. Ferrypyoverdine  dissociation reduction  Pputida specific
   2 Ferrypyoverdine P putida KT2440 specific + Reduced pyrroloquinoline-quinone <-> 2 Fe2+ + 2 H+ + Pyrroloquinoline-quinone + 2 Pyoverdine P putida specific  (periplasm)

14. Pyoverdine export system
   ATP [cytosol] + H2O [cytosol] + Pyoverdine P putida specific [periplasm] -> ADP [cytosol] + H+ [cytosol] + Phosphate [cytosol] + Pyoverdine P putida specific [extracellular space]
   Genes: NODE_19_length_44842_cov_65_151398_11 and NODE_19_length_44842_cov_65_151398_12 and NODE_19_length_44842_cov_65_151398_13

15. Ferripyoverdine complex formation  P putida KT2440 specific
   Iron (Fe3+) + Pyoverdine P putida specific <-> Ferrypyoverdine P putida KT2440 specific  (extracellular space)
   Genes: none (spontaneous)

Subsystem: Iron uptake and metabolism